Glycerophospholipid metabolism in Ehrlichia chaffeensis str. West Paces
Subsystem of 1249650.3 (emmamglass/PATHGENN), a genome-scale metabolic model of Ehrlichia chaffeensis str. West Paces. It holds 8 reactions and 9 genes.
The model file names no subsystems; reactions are grouped by the subsystem or pathway that their identifiers have in BiGG, VMH, KEGG or MetaCyc, so a group may be only a fragment of its pathway.
Gene identifiers with a prefix, such as ech:ECH_1084, appear to be sequence matches in KEGG and can belong to other species.

- DL-Glyceryl 1-phosphate + NAD ⇌ NADH + H+ + Glycerone-phosphate in the cytosol. Sn-Glycerol-1-Phosphate:Nad 2-Oxidoreductase (EC 1.1.1.261), encoded by ech:ECH_1084.
- NADP + DL-Glyceryl 1-phosphate ⇌ NADPH + H+ + Glycerone-phosphate in the cytosol. Sn-Glycerol-1-Phosphate:Nadp 2-Oxidoreductase (EC 1.1.1.261), encoded by ech:ECH_1084.
- Glycerol-3-phosphate + NAD ⇌ NADH + H+ + Glycerone-phosphate in the cytosol. 1.1.1.8-RXN (EC 1.1.1.94), encoded by ech:ECH_0340.
- NADP + Glycerol-3-phosphate ⇌ NADPH + H+ + Glycerone-phosphate in the cytosol. Glycerol-3-Phosphate Dehydrogenase (Nad(P)+)-(Nadp) (EC 1.1.1.94), encoded by ech:ECH_0340.
- ps_BS + H+ ⇌ Phosphatidylethanolamine + CO2 in the cytosol. Phsophatidyl-L-serine carboxy-lyase (EC 4.1.1.65), encoded by lbj:LBJ_1632 or laj:A0128_11655 or ech:ECH_0779.
- Phosphatidylglycerophosphate + H2O ⇌ Phosphatidylglycerol + Phosphate in the cytosol. Phosphatidylglycerophosphate phosphohydrolase (EC 3.1.3.27), encoded by bpsi:IX83_03475 or echa:ECHHL_0802.
- CDP-diacylglycerol + Phosphatidylglycerol ⇌ Cardiolipin + CMP + H+ in the cytosol. Cdp-Diacylglycerol:Phosphatidylglycerol 3-Phosphatidyltransferase (EC 2.7.8.-), encoded by echa:ECHHL_0098.
- 1,2-diacyl-sn-glycerol 3-phosphate + CTP ⇌ CDP-diacylglycerol + PPi in the cytosol. CTP:phosphatidate cytidyltransferase (EC 2.7.7.41), encoded by echa:ECHHL_0224.

Genes: ech:ECH_1084, lbj:LBJ_1632, laj:A0128_11655, ech:ECH_0779, bpsi:IX83_03475, echa:ECHHL_0802, echa:ECHHL_0224, echa:ECHHL_0098, ech:ECH_0340